NUCLEOTIDE SALVAGE PATHWAY in an organism or community that the file does not name
Subsystem of reduced_model_CF_WT_P2_Bio143 (LewisLabUCSD/iCHO3K), a genome-scale metabolic model of an organism or community that the file does not name. It holds 3 reactions and 2 genes.

reaction | equation | compartment | EC | gene rule | PMID
ADPT: adenine phosphoribosyltransferase | adenine + 5-phospho-alpha-d-ribose 1-diphosphate → amp c10h12n5o7p + diphosphate | cytosol | 2.4.2.7, 2.4.2.8 | Aprt | -
GUAPRT: guanine phosphoribosyltransferase | 5-phospho-alpha-d-ribose 1-diphosphate + guanine → diphosphate + gmp c10h12n5o8p | cytosol | 2.4.2.22, 2.4.2.7, 2.4.2.8 | Hprt1 | -
HXPRT: hypoxanthine phosphoribosyltransferase (Hypoxanthine) | 5-phospho-alpha-d-ribose 1-diphosphate + hypoxanthine → diphosphate + imp c10h11n4o8p | cytosol | 2.4.2.8 | Hprt1 | -